Fatty acid degradation - Bifidobacterium animalis subsp. lactis DSM 10140
KEGG pathway blt00071
Organism: Bifidobacterium animalis subsp. lactis DSM 10140 (Prokaryotes > Bacteria > Actinomycetota > Bifidobacterium)
The steps and any description are KEGG's general ones. This genome's genes are matched to them by orthology.
Class: Metabolism > Lipid metabolism

[Reactions]
* Hexadecanoic acid <=> Palmitoyl-CoA. ATP + Hexadecanoic acid + CoA <=> AMP + Palmitoyl-CoA + Diphosphate (R01280, EC 6.2.1.3). Catalysed by long-chain-fatty-acid---CoA ligase: long-chain-fatty-acid--CoA ligase (Balat_0678), Balat_0771, Balat_1406.
* Primary alcohol <=> Aldehyde. Primary alcohol + NAD+ <=> Aldehyde + NADH + H+ (R00623, EC 1.1.1.1). Catalysed by acetaldehyde dehydrogenase / alcohol dehydrogenase: Balat_0378.

[Modules complete in this genome]
* beta-Oxidation, acyl-CoA synthesis (M00086)
